Pathway: Metabolic pathways - Stratiformator vulcanicus (part 1 of 6)
KEGG pathway svp01100
Organism: Stratiformator vulcanicus (Prokaryotes > Bacteria > Planctomycetota > Stratiformator)
Derived from the reference map by orthology, which does not show that the pathway is active here.
Only part of this genome's gene assignments is listed here.
Class: Pathway map

Fatty acid biosynthesis, elongation (module M00083, complete in this genome):
1. Acetyl-[acyl-carrier protein] + Malonyl-[acyl-carrier protein] <=> Acetoacetyl-[acp]. Acetyl-[acyl-carrier protein] + Malonyl-[acyl-carrier protein] <=> Acetoacetyl-[acp] + CO2 + Acyl-carrier protein (R04355, EC 2.3.1.179). Catalysed by 3-oxoacyl-[acyl-carrier-protein] synthase II: fabF_1 (Pan189_17430), fabF_2 (Pan189_18040), fabF_3 (Pan189_20100), fabF_4 (Pan189_22280), fabF_5 (Pan189_32690), fabF_6 (Pan189_32700).
2. Acetoacetyl-[acp] <=> (3R)-3-Hydroxybutanoyl-[acyl-carrier protein]. (3R)-3-Hydroxybutanoyl-[acyl-carrier protein] + NADP+ <=> Acetoacetyl-[acp] + NADPH + H+ (R04533, EC 1.1.1.100). Catalysed by 3-oxoacyl-[acyl-carrier protein] reductase: fabG_1 (Pan189_18070), fabG_3 (Pan189_38090).
3. (3R)-3-Hydroxybutanoyl-[acyl-carrier protein] <=> But-2-enoyl-[acyl-carrier protein]. (3R)-3-Hydroxybutanoyl-[acyl-carrier protein] <=> But-2-enoyl-[acyl-carrier protein] + H2O (R04428, EC 4.2.1.59). Catalysed by 3-hydroxyacyl-[acyl-carrier-protein] dehydratase: fabZ_1 (Pan189_18050), fabZ_2 (Pan189_18080), fabZ_3 (Pan189_21640), fabZ_4 (Pan189_36930).
4. But-2-enoyl-[acyl-carrier protein] <=> Butyryl-[acp]. Butyryl-[acp] + NAD+ <=> But-2-enoyl-[acyl-carrier protein] + NADH + H+ (R04429, EC 1.3.1.9). Catalysed by enoyl-[acyl-carrier protein] reductase I: fabI_1 (Pan189_00250), fabI_2 (Pan189_22200). Alternatively: Butyryl-[acp] + NADP+ <=> But-2-enoyl-[acyl-carrier protein] + NADPH + H+ (R04430, EC 1.3.1.10). Catalysed by enoyl-[acyl-carrier protein] reductase I: fabI_1, fabI_2.
5. Butyryl-[acp] + Malonyl-[acyl-carrier protein] <=> 3-Oxohexanoyl-[acp]. Butyryl-[acp] + Malonyl-[acyl-carrier protein] <=> 3-Oxohexanoyl-[acp] + CO2 + Acyl-carrier protein (R04952, EC 2.3.1.179). Catalysed by 3-oxoacyl-[acyl-carrier-protein] synthase II: fabF_1, fabF_2, fabF_3, fabF_4, fabF_5, fabF_6.
6. 3-Oxohexanoyl-[acp] <=> (3R)-3-Hydroxyhexanoyl-[acyl-carrier protein]. (3R)-3-Hydroxyhexanoyl-[acyl-carrier protein] + NADP+ <=> 3-Oxohexanoyl-[acp] + NADPH + H+ (R04953, EC 1.1.1.100). Catalysed by 3-oxoacyl-[acyl-carrier protein] reductase: fabG_1, fabG_3.
7. (3R)-3-Hydroxyhexanoyl-[acyl-carrier protein] <=> trans-Hex-2-enoyl-[acp]. (3R)-3-Hydroxyhexanoyl-[acyl-carrier protein] <=> trans-Hex-2-enoyl-[acp] + H2O (R04954, EC 4.2.1.59). Catalysed by 3-hydroxyacyl-[acyl-carrier-protein] dehydratase: fabZ_1, fabZ_2, fabZ_3, fabZ_4.
8. trans-Hex-2-enoyl-[acp] <=> Hexanoyl-[acp]. Hexanoyl-[acp] + NAD+ <=> trans-Hex-2-enoyl-[acp] + NADH + H+ (R04955, EC 1.3.1.9). Catalysed by enoyl-[acyl-carrier protein] reductase I: fabI_1, fabI_2. Alternatively: Hexanoyl-[acp] + NADP+ <=> trans-Hex-2-enoyl-[acp] + NADPH + H+ (R04956, EC 1.3.1.10). Catalysed by enoyl-[acyl-carrier protein] reductase I: fabI_1, fabI_2.
9. Hexanoyl-[acp] + Malonyl-[acyl-carrier protein] <=> 3-Oxooctanoyl-[acp]. Hexanoyl-[acp] + Malonyl-[acyl-carrier protein] <=> 3-Oxooctanoyl-[acp] + CO2 + Acyl-carrier protein (R04957, EC 2.3.1.179). Catalysed by 3-oxoacyl-[acyl-carrier-protein] synthase II: fabF_1, fabF_2, fabF_3, fabF_4, fabF_5, fabF_6.
10. 3-Oxooctanoyl-[acp] <=> (3R)-3-Hydroxyoctanoyl-[acyl-carrier protein]. (3R)-3-Hydroxyoctanoyl-[acyl-carrier protein] + NADP+ <=> 3-Oxooctanoyl-[acp] + NADPH + H+ (R04536, EC 1.1.1.100). Catalysed by 3-oxoacyl-[acyl-carrier protein] reductase: fabG_1, fabG_3.
11. (3R)-3-Hydroxyoctanoyl-[acyl-carrier protein] <=> trans-Oct-2-enoyl-[acp]. (3R)-3-Hydroxyoctanoyl-[acyl-carrier protein] <=> trans-Oct-2-enoyl-[acp] + H2O (R04537, EC 4.2.1.59). Catalysed by 3-hydroxyacyl-[acyl-carrier-protein] dehydratase: fabZ_1, fabZ_2, fabZ_3, fabZ_4.
12. trans-Oct-2-enoyl-[acp] <=> Octanoyl-[acp]. Octanoyl-[acp] + NAD+ <=> trans-Oct-2-enoyl-[acp] + NADH + H+ (R04958, EC 1.3.1.9). Catalysed by enoyl-[acyl-carrier protein] reductase I: fabI_1, fabI_2. Alternatively: Octanoyl-[acp] + NADP+ <=> trans-Oct-2-enoyl-[acp] + NADPH + H+ (R04959, EC 1.3.1.10). Catalysed by enoyl-[acyl-carrier protein] reductase I: fabI_1, fabI_2.
13. Octanoyl-[acp] + Malonyl-[acyl-carrier protein] <=> 3-Oxodecanoyl-[acp]. Octanoyl-[acp] + Malonyl-[acyl-carrier protein] <=> 3-Oxodecanoyl-[acp] + CO2 + Acyl-carrier protein (R04960, EC 2.3.1.179). Catalysed by 3-oxoacyl-[acyl-carrier-protein] synthase II: fabF_1, fabF_2, fabF_3, fabF_4, fabF_5, fabF_6.
14. 3-Oxodecanoyl-[acp] <=> (3R)-3-Hydroxydecanoyl-[acyl-carrier protein]. (3R)-3-Hydroxydecanoyl-[acyl-carrier protein] + NADP+ <=> 3-Oxodecanoyl-[acp] + NADPH (R04534, EC 1.1.1.100). Catalysed by 3-oxoacyl-[acyl-carrier protein] reductase: fabG_1, fabG_3.
15. (3R)-3-Hydroxydecanoyl-[acyl-carrier protein] <=> trans-Dec-2-enoyl-[acp]. (3R)-3-Hydroxydecanoyl-[acyl-carrier protein] <=> trans-Dec-2-enoyl-[acp] + H2O (R04535, EC 4.2.1.59). Catalysed by 3-hydroxyacyl-[acyl-carrier-protein] dehydratase: fabZ_1, fabZ_2, fabZ_3, fabZ_4.
16. trans-Dec-2-enoyl-[acp] <=> Decanoyl-[acp]. Decanoyl-[acp] + NAD+ <=> trans-Dec-2-enoyl-[acp] + NADH + H+ (R04961, EC 1.3.1.9). Catalysed by enoyl-[acyl-carrier protein] reductase I: fabI_1, fabI_2. Alternatively: Decanoyl-[acp] + NADP+ <=> trans-Dec-2-enoyl-[acp] + NADPH + H+ (R04962, EC 1.3.1.10). Catalysed by enoyl-[acyl-carrier protein] reductase I: fabI_1, fabI_2.
17. Decanoyl-[acp] + Malonyl-[acyl-carrier protein] <=> 3-Oxododecanoyl-[acp]. Decanoyl-[acp] + Malonyl-[acyl-carrier protein] <=> 3-Oxododecanoyl-[acp] + CO2 + Acyl-carrier protein (R04963, EC 2.3.1.179). Catalysed by 3-oxoacyl-[acyl-carrier-protein] synthase II: fabF_1, fabF_2, fabF_3, fabF_4, fabF_5, fabF_6.
18. 3-Oxododecanoyl-[acp] <=> (3R)-3-Hydroxydodecanoyl-[acyl-carrier protein]. (3R)-3-Hydroxydodecanoyl-[acyl-carrier protein] + NADP+ <=> 3-Oxododecanoyl-[acp] + NADPH + H+ (R04964, EC 1.1.1.100). Catalysed by 3-oxoacyl-[acyl-carrier protein] reductase: fabG_1, fabG_3.
19. (3R)-3-Hydroxydodecanoyl-[acyl-carrier protein] <=> trans-Dodec-2-enoyl-[acp]. (3R)-3-Hydroxydodecanoyl-[acyl-carrier protein] <=> trans-Dodec-2-enoyl-[acp] + H2O (R04965, EC 4.2.1.59). Catalysed by 3-hydroxyacyl-[acyl-carrier-protein] dehydratase: fabZ_1, fabZ_2, fabZ_3, fabZ_4.
20. trans-Dodec-2-enoyl-[acp] <=> Dodecanoyl-[acyl-carrier protein]. Dodecanoyl-[acyl-carrier protein] + NAD+ <=> trans-Dodec-2-enoyl-[acp] + NADH + H+ (R04724, EC 1.3.1.9). Catalysed by enoyl-[acyl-carrier protein] reductase I: fabI_1, fabI_2. Alternatively: Dodecanoyl-[acyl-carrier protein] + NADP+ <=> trans-Dodec-2-enoyl-[acp] + NADPH + H+ (R04725, EC 1.3.1.10). Catalysed by enoyl-[acyl-carrier protein] reductase I: fabI_1, fabI_2.
21. Dodecanoyl-[acyl-carrier protein] + Malonyl-[acyl-carrier protein] <=> 3-Oxotetradecanoyl-[acp]. Dodecanoyl-[acyl-carrier protein] + Malonyl-[acyl-carrier protein] <=> 3-Oxotetradecanoyl-[acp] + CO2 + Acyl-carrier protein (R04726, EC 2.3.1.179). Catalysed by 3-oxoacyl-[acyl-carrier-protein] synthase II: fabF_1, fabF_2, fabF_3, fabF_4, fabF_5, fabF_6.
22. 3-Oxotetradecanoyl-[acp] <=> (3R)-3-Hydroxytetradecanoyl-[acyl-carrier protein]. (3R)-3-Hydroxytetradecanoyl-[acyl-carrier protein] + NADP+ <=> 3-Oxotetradecanoyl-[acp] + NADPH + H+ (R04566, EC 1.1.1.100). Catalysed by 3-oxoacyl-[acyl-carrier protein] reductase: fabG_1, fabG_3.
23. (3R)-3-Hydroxytetradecanoyl-[acyl-carrier protein] <=> trans-Tetradec-2-enoyl-[acp]. (3R)-3-Hydroxytetradecanoyl-[acyl-carrier protein] <=> trans-Tetradec-2-enoyl-[acp] + H2O (R04568, EC 4.2.1.59). Catalysed by 3-hydroxyacyl-[acyl-carrier-protein] dehydratase: fabZ_1, fabZ_2, fabZ_3, fabZ_4.
24. trans-Tetradec-2-enoyl-[acp] <=> Tetradecanoyl-[acp]. Tetradecanoyl-[acp] + NAD+ <=> trans-Tetradec-2-enoyl-[acp] + NADH + H+ (R04966, EC 1.3.1.9). Catalysed by enoyl-[acyl-carrier protein] reductase I: fabI_1, fabI_2. Alternatively: Tetradecanoyl-[acp] + NADP+ <=> trans-Tetradec-2-enoyl-[acp] + NADPH + H+ (R04967, EC 1.3.1.10). Catalysed by enoyl-[acyl-carrier protein] reductase I: fabI_1, fabI_2.
25. Tetradecanoyl-[acp] + Malonyl-[acyl-carrier protein] <=> 3-Oxohexadecanoyl-[acp]. Tetradecanoyl-[acp] + Malonyl-[acyl-carrier protein] <=> 3-Oxohexadecanoyl-[acp] + CO2 + Acyl-carrier protein (R04968, EC 2.3.1.179). Catalysed by 3-oxoacyl-[acyl-carrier-protein] synthase II: fabF_1, fabF_2, fabF_3, fabF_4, fabF_5, fabF_6.
26. 3-Oxohexadecanoyl-[acp] <=> (3R)-3-Hydroxypalmitoyl-[acyl-carrier protein]. (3R)-3-Hydroxypalmitoyl-[acyl-carrier protein] + NADP+ <=> 3-Oxohexadecanoyl-[acp] + NADPH + H+ (R04543, EC 1.1.1.100). Catalysed by 3-oxoacyl-[acyl-carrier protein] reductase: fabG_1, fabG_3.
27. (3R)-3-Hydroxypalmitoyl-[acyl-carrier protein] <=> trans-Hexadec-2-enoyl-[acp]. (3R)-3-Hydroxypalmitoyl-[acyl-carrier protein] <=> trans-Hexadec-2-enoyl-[acp] + H2O (R04544, EC 4.2.1.59). Catalysed by 3-hydroxyacyl-[acyl-carrier-protein] dehydratase: fabZ_1, fabZ_2, fabZ_3, fabZ_4.
28. trans-Hexadec-2-enoyl-[acp] <=> Hexadecanoyl-[acp]. Hexadecanoyl-[acp] + NAD+ <=> trans-Hexadec-2-enoyl-[acp] + NADH + H+ (R04969, EC 1.3.1.9). Catalysed by enoyl-[acyl-carrier protein] reductase I: fabI_1, fabI_2. Alternatively: Hexadecanoyl-[acp] + NADP+ <=> trans-Hexadec-2-enoyl-[acp] + NADPH + H+ (R04970, EC 1.3.1.10). Catalysed by enoyl-[acyl-carrier protein] reductase I: fabI_1, fabI_2.

Citrate cycle (TCA cycle, Krebs cycle) (module M00009, complete in this genome):
1. Acetyl-CoA + Oxaloacetate <=> Citrate. Citrate + CoA <=> Acetyl-CoA + H2O + Oxaloacetate (R00351, EC 2.3.3.1, 2.3.3.5). Catalysed by citrate synthase: gltA (Pan189_16250), citZ (Pan189_18490).
2. Citrate <=> Isocitrate. Citrate <=> cis-Aconitate + H2O (R01325, EC 4.2.1.3). Catalysed by aconitate hydratase: acn (Pan189_28690). Then: Isocitrate <=> cis-Aconitate + H2O (R01900, EC 4.2.1.3). Catalysed by aconitate hydratase: acn. Alternatively: Citrate <=> Isocitrate (R01324, EC 4.2.1.3). Catalysed by aconitate hydratase: acn.
3. Isocitrate <=> 2-Oxoglutarate. Isocitrate + NADP+ <=> Oxalosuccinate + NADPH + H+ (R01899, EC 1.1.1.42). Catalysed by isocitrate dehydrogenase: icd (Pan189_18000). Then: Oxalosuccinate <=> 2-Oxoglutarate + CO2 (R00268, EC 1.1.1.42). Catalysed by isocitrate dehydrogenase: icd. Alternatively: Isocitrate + NADP+ <=> 2-Oxoglutarate + CO2 + NADPH + H+ (R00267, EC 1.1.1.42). Catalysed by isocitrate dehydrogenase: icd.
4. 2-Oxoglutarate + Enzyme N6-(lipoyl)lysine => [Dihydrolipoyllysine-residue succinyltransferase] S-succinyldihydrolipoyllysine. 2-Oxoglutarate + Thiamin diphosphate <=> 3-Carboxy-1-hydroxypropyl-ThPP + CO2 (R00621, EC 1.2.4.2). Catalysed by 2-oxoglutarate dehydrogenase E1 component: sucA (Pan189_05120). Then: 3-Carboxy-1-hydroxypropyl-ThPP + Enzyme N6-(lipoyl)lysine <=> [Dihydrolipoyllysine-residue succinyltransferase] S-succinyldihydrolipoyllysine + Thiamin diphosphate (R03316, EC 1.2.4.2). Catalysed by 2-oxoglutarate dehydrogenase E1 component: sucA. Alternatively: 2-Oxoglutarate + Enzyme N6-(lipoyl)lysine <=> [Dihydrolipoyllysine-residue succinyltransferase] S-succinyldihydrolipoyllysine + CO2 (R01700, EC 1.2.4.2). Catalysed by 2-oxoglutarate dehydrogenase E1 component: sucA.
5. [Dihydrolipoyllysine-residue succinyltransferase] S-succinyldihydrolipoyllysine => Succinyl-CoA + Enzyme N6-(dihydrolipoyl)lysine. Succinyl-CoA + Enzyme N6-(dihydrolipoyl)lysine <=> CoA + [Dihydrolipoyllysine-residue succinyltransferase] S-succinyldihydrolipoyllysine (R02570, EC 2.3.1.61). Catalysed by 2-oxoglutarate dehydrogenase E2 component (dihydrolipoamide succinyltransferase): sucB (Pan189_02780).
6. Enzyme N6-(dihydrolipoyl)lysine <=> Enzyme N6-(lipoyl)lysine. Enzyme N6-(dihydrolipoyl)lysine + NAD+ <=> Enzyme N6-(lipoyl)lysine + NADH + H+ (R07618, EC 1.8.1.4). Catalysed by dihydrolipoyl dehydrogenase: lpdA (Pan189_15200), lpd (Pan189_42800).
7. Succinyl-CoA <=> Succinate. ATP + Succinate + CoA <=> ADP + Orthophosphate + Succinyl-CoA (R00405, EC 6.2.1.5). Catalysed by succinyl-CoA synthetase alpha subunit: sucD_2 (Pan189_38210); succinyl-CoA synthetase beta subunit: sucC (Pan189_38250).
8. Succinate <=> Fumarate. Quinone + Succinate <=> Hydroquinone + Fumarate (R02164, EC 1.3.5.1). Catalysed by succinate dehydrogenase flavoprotein subunit: frdA (Pan189_35600); succinate dehydrogenase iron-sulfur subunit: frdB (Pan189_35610); succinate dehydrogenase cytochrome b subunit: Pan189_35590.
9. Fumarate <=> (S)-Malate. (S)-Malate <=> Fumarate + H2O (R01082, EC 4.2.1.2). Catalysed by fumarate hydratase, class II: fumC (Pan189_29900).
10. (S)-Malate <=> Oxaloacetate. (S)-Malate + NAD+ <=> Oxaloacetate + NADH + H+ (R00342, EC 1.1.1.37). Catalysed by malate dehydrogenase: mdh (Pan189_37540).

Valine/isoleucine biosynthesis, pyruvate => valine / 2-oxobutanoate => isoleucine (module M00019, complete in this genome):
1. Pyruvate <=> (S)-2-Acetolactate. (S)-2-Acetolactate + CO2 <=> 2 Pyruvate (R00226, EC 2.2.1.6). Catalysed by acetolactate synthase I/II/III large subunit: ilvB (Pan189_42390); acetolactate synthase I/III small subunit: ilvH (Pan189_23500).
2. (S)-2-Acetolactate <=> 3-Hydroxy-3-methyl-2-oxobutanoic acid (R05071, EC 1.1.1.86). Catalysed by ketol-acid reductoisomerase: ilvC (Pan189_23490).
3. 3-Hydroxy-3-methyl-2-oxobutanoic acid => (R)-2,3-Dihydroxy-3-methylbutanoate. (R)-2,3-Dihydroxy-3-methylbutanoate + NADP+ <=> 3-Hydroxy-3-methyl-2-oxobutanoic acid + NADPH + H+ (R04440, EC 1.1.1.86). Catalysed by ketol-acid reductoisomerase: ilvC.
  Alternative to steps 2-3: (S)-2-Acetolactate => (R)-2,3-Dihydroxy-3-methylbutanoate. (R)-2,3-Dihydroxy-3-methylbutanoate + NADP+ <=> (S)-2-Acetolactate + NADPH + H+ (R04439, EC 1.1.1.86). Catalysed by ketol-acid reductoisomerase: ilvC.
4. (R)-2,3-Dihydroxy-3-methylbutanoate <=> 3-Methyl-2-oxobutanoic acid. (R)-2,3-Dihydroxy-3-methylbutanoate <=> 3-Methyl-2-oxobutanoic acid + H2O (R04441, EC 4.2.1.9). Catalysed by dihydroxy-acid dehydratase: ilvD_1 (Pan189_06240), ilvD_2 (Pan189_34260).
5. 3-Methyl-2-oxobutanoic acid <=> L-Valine. L-Valine + 2-Oxoglutarate <=> 3-Methyl-2-oxobutanoic acid + L-Glutamate (R01214, EC 2.6.1.42). Catalysed by branched-chain amino acid aminotransferase: ilvE_1 (Pan189_16560), ilvE_2 (Pan189_25650).
6. New starting compound: 2-Oxobutanoate <=> (S)-2-Aceto-2-hydroxybutanoate. Pyruvate + 2-Oxobutanoate <=> (S)-2-Aceto-2-hydroxybutanoate + CO2 (R08648, EC 2.2.1.6). Catalysed by acetolactate synthase I/II/III large subunit: ilvB; acetolactate synthase I/III small subunit: ilvH.
7. (S)-2-Aceto-2-hydroxybutanoate <=> (R)-3-Hydroxy-3-methyl-2-oxopentanoate (R05069, EC 1.1.1.86). Catalysed by ketol-acid reductoisomerase: ilvC.
8. (R)-3-Hydroxy-3-methyl-2-oxopentanoate => (R)-2,3-Dihydroxy-3-methylpentanoate. (R)-2,3-Dihydroxy-3-methylpentanoate + NADP+ <=> (R)-3-Hydroxy-3-methyl-2-oxopentanoate + NADPH + H+ (R05068, EC 1.1.1.86). Catalysed by ketol-acid reductoisomerase: ilvC.
9. (R)-2,3-Dihydroxy-3-methylpentanoate <=> (S)-3-Methyl-2-oxopentanoic acid. (R)-2,3-Dihydroxy-3-methylpentanoate <=> (S)-3-Methyl-2-oxopentanoic acid + H2O (R05070, EC 4.2.1.9). Catalysed by dihydroxy-acid dehydratase: ilvD_1, ilvD_2.
10. (S)-3-Methyl-2-oxopentanoic acid <=> L-Isoleucine. L-Isoleucine + 2-Oxoglutarate <=> (S)-3-Methyl-2-oxopentanoic acid + L-Glutamate (R02199, EC 2.6.1.42). Catalysed by branched-chain amino acid aminotransferase: ilvE_1, ilvE_2.

De novo purine biosynthesis, PRPP + glutamine => IMP (module M00048, complete in this genome):
1. 5-Phospho-alpha-D-ribose 1-diphosphate + L-Glutamine <=> 5-Phosphoribosylamine. 5-Phosphoribosylamine + Diphosphate + L-Glutamate <=> L-Glutamine + 5-Phospho-alpha-D-ribose 1-diphosphate + H2O (R01072, EC 2.4.2.14). Catalysed by amidophosphoribosyltransferase: purF (Pan189_16880).
2. 5-Phosphoribosylamine <=> 5'-Phosphoribosylglycinamide. ATP + 5-Phosphoribosylamine + Glycine <=> ADP + Orthophosphate + 5'-Phosphoribosylglycinamide (R04144, EC 6.3.4.13). Catalysed by phosphoribosylamine---glycine ligase: purD (Pan189_23940).
3. 5'-Phosphoribosylglycinamide <=> 5'-Phosphoribosyl-N-formylglycinamide. 10-Formyltetrahydrofolate + 5'-Phosphoribosylglycinamide <=> Tetrahydrofolate + 5'-Phosphoribosyl-N-formylglycinamide (R04325, EC 2.1.2.2). Catalysed by phosphoribosylglycinamide formyltransferase 1: purN (Pan189_08520).
4. 5'-Phosphoribosyl-N-formylglycinamide <=> 2-(Formamido)-N1-(5'-phosphoribosyl)acetamidine. ATP + 5'-Phosphoribosyl-N-formylglycinamide + L-Glutamine + H2O <=> ADP + Orthophosphate + 2-(Formamido)-N1-(5'-phosphoribosyl)acetamidine + L-Glutamate (R04463, EC 6.3.5.3). Catalysed by phosphoribosylformylglycinamidine synthase subunit PurQ / glutaminase: purQ (Pan189_14020); phosphoribosylformylglycinamidine synthase subunit PurSL: purL (Pan189_25400).
5. 2-(Formamido)-N1-(5'-phosphoribosyl)acetamidine <=> Aminoimidazole ribotide. ATP + 2-(Formamido)-N1-(5'-phosphoribosyl)acetamidine <=> ADP + Orthophosphate + Aminoimidazole ribotide (R04208, EC 6.3.3.1). Catalysed by phosphoribosylformylglycinamidine cyclo-ligase: purM (Pan189_15290).
6. Aminoimidazole ribotide <=> 5-Carboxyamino-1-(5-phospho-D-ribosyl)imidazole. ATP + Aminoimidazole ribotide + HCO3- <=> ADP + Orthophosphate + 5-Carboxyamino-1-(5-phospho-D-ribosyl)imidazole (R07404, EC 6.3.4.18). Catalysed by 5-(carboxyamino)imidazole ribonucleotide synthase: purK (Pan189_19410).
7. 5-Carboxyamino-1-(5-phospho-D-ribosyl)imidazole <=> 1-(5-Phospho-D-ribosyl)-5-amino-4-imidazolecarboxylate (R07405, EC 5.4.99.18). Catalysed by 5-(carboxyamino)imidazole ribonucleotide mutase: purE_2 (Pan189_19420).
8. 1-(5-Phospho-D-ribosyl)-5-amino-4-imidazolecarboxylate <=> 1-(5'-Phosphoribosyl)-5-amino-4-(N-succinocarboxamide)-imidazole. ATP + 1-(5-Phospho-D-ribosyl)-5-amino-4-imidazolecarboxylate + L-Aspartate <=> ADP + Orthophosphate + 1-(5'-Phosphoribosyl)-5-amino-4-(N-succinocarboxamide)-imidazole (R04591, EC 6.3.2.6). Catalysed by phosphoribosylaminoimidazole-succinocarboxamide synthase: purC (Pan189_32450).
9. 1-(5'-Phosphoribosyl)-5-amino-4-(N-succinocarboxamide)-imidazole <=> 1-(5'-Phosphoribosyl)-5-amino-4-imidazolecarboxamide. 1-(5'-Phosphoribosyl)-5-amino-4-(N-succinocarboxamide)-imidazole <=> Fumarate + 1-(5'-Phosphoribosyl)-5-amino-4-imidazolecarboxamide (R04559, EC 4.3.2.2). Catalysed by adenylosuccinate lyase: purB (Pan189_06150).
10. 1-(5'-Phosphoribosyl)-5-amino-4-imidazolecarboxamide <=> 1-(5'-Phosphoribosyl)-5-formamido-4-imidazolecarboxamide. 10-Formyltetrahydrofolate + 1-(5'-Phosphoribosyl)-5-amino-4-imidazolecarboxamide <=> Tetrahydrofolate + 1-(5'-Phosphoribosyl)-5-formamido-4-imidazolecarboxamide (R04560, EC 2.1.2.3). Catalysed by phosphoribosylaminoimidazolecarboxamide formyltransferase / IMP cyclohydrolase: purH (Pan189_37060).
11. 1-(5'-Phosphoribosyl)-5-formamido-4-imidazolecarboxamide <=> IMP. IMP + H2O <=> 1-(5'-Phosphoribosyl)-5-formamido-4-imidazolecarboxamide (R01127, EC 3.5.4.10). Catalysed by phosphoribosylaminoimidazolecarboxamide formyltransferase / IMP cyclohydrolase: purH.

Glycolysis (Embden-Meyerhof pathway), glucose => pyruvate (module M00001, complete in this genome):
1. alpha-D-Glucose <=> alpha-D-Glucose 6-phosphate. ATP + alpha-D-Glucose <=> ADP + alpha-D-Glucose 6-phosphate (R01786, EC 2.7.1.2). Catalysed by glucokinase: glkA (Pan189_05740), nanK (Pan189_09900), nagK (Pan189_11440), glcK (Pan189_14960).
2. alpha-D-Glucose 6-phosphate <=> D-Fructose 6-phosphate (R13199, EC 5.3.1.9). Catalysed by glucose-6-phosphate isomerase: pgi (Pan189_00350).
3. D-Fructose 6-phosphate <=> D-Fructose 1,6-bisphosphate. ATP + D-Fructose 6-phosphate <=> ADP + D-Fructose 1,6-bisphosphate (R00756, EC 2.7.1.11). Catalysed by ATP-dependent phosphofructokinase / diphosphate-dependent phosphofructokinase: pfkA (Pan189_16630), pfkA1 (Pan189_24000), pfp (Pan189_39430).
4. D-Fructose 1,6-bisphosphate <=> Glycerone phosphate + D-Glyceraldehyde 3-phosphate (R01068, EC 4.1.2.13). Catalysed by fructose-bisphosphate aldolase, class II: fba (Pan189_29160).
5. Glycerone phosphate <=> D-Glyceraldehyde 3-phosphate. D-Glyceraldehyde 3-phosphate <=> Glycerone phosphate (R01015, EC 5.3.1.1). Catalysed by triosephosphate isomerase (TIM): Pan189_38660.
6. D-Glyceraldehyde 3-phosphate <=> 3-Phospho-D-glyceroyl phosphate. D-Glyceraldehyde 3-phosphate + Orthophosphate + NAD+ <=> 3-Phospho-D-glyceroyl phosphate + NADH + H+ (R01061, EC 1.2.1.12). Catalysed by glyceraldehyde 3-phosphate dehydrogenase (phosphorylating): gapA (Pan189_22070).
7. 3-Phospho-D-glyceroyl phosphate <=> 3-Phospho-D-glycerate. ATP + 3-Phospho-D-glycerate <=> ADP + 3-Phospho-D-glyceroyl phosphate (R01512, EC 2.7.2.3). Catalysed by phosphoglycerate kinase: pgk_tpi (Pan189_09220).
8. 3-Phospho-D-glycerate <=> 2-Phospho-D-glycerate. 2-Phospho-D-glycerate <=> 3-Phospho-D-glycerate (R01518, EC 5.4.2.12). Catalysed by 2,3-bisphosphoglycerate-independent phosphoglycerate mutase: Pan189_22850.
9. 2-Phospho-D-glycerate <=> Phosphoenolpyruvate. 2-Phospho-D-glycerate <=> Phosphoenolpyruvate + H2O (R00658, EC 4.2.1.11). Catalysed by enolase 1/2/3: eno (Pan189_06710).
10. Phosphoenolpyruvate <=> Pyruvate. ATP + Pyruvate <=> ADP + Phosphoenolpyruvate (R00200, EC 2.7.1.40). Catalysed by pyruvate kinase: pyk (Pan189_30690).

C5 isoprenoid biosynthesis, non-mevalonate pathway (module M00096, complete in this genome):
1. D-Glyceraldehyde 3-phosphate + Pyruvate <=> 1-Deoxy-D-xylulose 5-phosphate. Pyruvate + D-Glyceraldehyde 3-phosphate <=> 1-Deoxy-D-xylulose 5-phosphate + CO2 (R05636, EC 2.2.1.7). Catalysed by 1-deoxy-D-xylulose-5-phosphate synthase: dxs (Pan189_34940).
2. 1-Deoxy-D-xylulose 5-phosphate <=> 2-C-Methyl-D-erythritol 4-phosphate. 2-C-Methyl-D-erythritol 4-phosphate + NADP+ <=> 1-Deoxy-D-xylulose 5-phosphate + NADPH + H+ (R05688, EC 1.1.1.267). Catalysed by 1-deoxy-D-xylulose-5-phosphate reductoisomerase: dxr (Pan189_40700).
3. 2-C-Methyl-D-erythritol 4-phosphate <=> 4-(Cytidine 5'-diphospho)-2-C-methyl-D-erythritol. 2-C-Methyl-D-erythritol 4-phosphate + CTP <=> 4-(Cytidine 5'-diphospho)-2-C-methyl-D-erythritol + Diphosphate (R05633, EC 2.7.7.60). Catalysed by 2-C-methyl-D-erythritol 4-phosphate cytidylyltransferase: ispD (Pan189_26650).
4. 4-(Cytidine 5'-diphospho)-2-C-methyl-D-erythritol <=> 2-Phospho-4-(cytidine 5'-diphospho)-2-C-methyl-D-erythritol. 4-(Cytidine 5'-diphospho)-2-C-methyl-D-erythritol + ATP <=> 2-Phospho-4-(cytidine 5'-diphospho)-2-C-methyl-D-erythritol + ADP (R05634, EC 2.7.1.148). Catalysed by 4-diphosphocytidyl-2-C-methyl-D-erythritol kinase: ispE (Pan189_24490).
5. 2-Phospho-4-(cytidine 5'-diphospho)-2-C-methyl-D-erythritol <=> 2-C-Methyl-D-erythritol 2,4-cyclodiphosphate. 2-Phospho-4-(cytidine 5'-diphospho)-2-C-methyl-D-erythritol <=> 2-C-Methyl-D-erythritol 2,4-cyclodiphosphate + CMP (R05637, EC 4.6.1.12). Catalysed by 2-C-methyl-D-erythritol 2,4-cyclodiphosphate synthase: ispF (Pan189_29180).
6. 2-C-Methyl-D-erythritol 2,4-cyclodiphosphate <=> 1-Hydroxy-2-methyl-2-butenyl 4-diphosphate. 2-C-Methyl-D-erythritol 2,4-cyclodiphosphate + 2 Reduced ferredoxin <=> 1-Hydroxy-2-methyl-2-butenyl 4-diphosphate + H2O + 2 Oxidized ferredoxin (R08689, EC 1.17.7.1). Catalysed by (E)-4-hydroxy-3-methylbut-2-enyl-diphosphate synthase: ispG (Pan189_19810). Alternatively: 1-Hydroxy-2-methyl-2-butenyl 4-diphosphate + H2O + Oxidized flavodoxin <=> 2-C-Methyl-D-erythritol 2,4-cyclodiphosphate + Reduced flavodoxin (R10859, EC 1.17.7.3). Catalysed by (E)-4-hydroxy-3-methylbut-2-enyl-diphosphate synthase: ispG.
7. 1-Hydroxy-2-methyl-2-butenyl 4-diphosphate <=> Isopentenyl diphosphate. 1-Hydroxy-2-methyl-2-butenyl 4-diphosphate + 2 Reduced ferredoxin + 2 H+ <=> Isopentenyl diphosphate + 2 Oxidized ferredoxin + H2O (R05884, EC 1.17.7.4). Catalysed by 4-hydroxy-3-methylbut-2-en-1-yl diphosphate reductase: ispH (Pan189_36780).
8. Isopentenyl diphosphate <=> Dimethylallyl diphosphate (R01123, EC 5.3.3.2). Catalysed by isopentenyl-diphosphate Delta-isomerase: idi (Pan189_11930).

Heme biosynthesis, bacteria, glutamyl-tRNA => coproporphyrin III => heme (module M00926, complete in this genome):
1. L-Glutamyl-tRNA(Glu) <=> (S)-4-Amino-5-oxopentanoate. L-Glutamyl-tRNA(Glu) + NADPH + H+ <=> (S)-4-Amino-5-oxopentanoate + tRNA(Glu) + NADP+ (R04109, EC 1.2.1.70). Catalysed by glutamyl-tRNA reductase: hemA (Pan189_24050).
2. (S)-4-Amino-5-oxopentanoate <=> 5-Aminolevulinate. 5-Aminolevulinate <=> (S)-4-Amino-5-oxopentanoate (R02272, EC 5.4.3.8). Catalysed by glutamate-1-semialdehyde 2,1-aminomutase: hemL (Pan189_15770).
3. 5-Aminolevulinate <=> Porphobilinogen. 2 5-Aminolevulinate <=> Porphobilinogen + 2 H2O (R00036, EC 4.2.1.24). Catalysed by porphobilinogen synthase: hemB (Pan189_29890).
4. Porphobilinogen <=> Hydroxymethylbilane. 4 Porphobilinogen + H2O <=> Hydroxymethylbilane + 4 Ammonia (R00084, EC 2.5.1.61). Catalysed by hydroxymethylbilane synthase: hemC (Pan189_33500).
5. Hydroxymethylbilane <=> Uroporphyrinogen III. Hydroxymethylbilane <=> Uroporphyrinogen III + H2O (R03165, EC 4.2.1.75). Catalysed by uroporphyrinogen-III synthase: Pan189_24620; uroporphyrinogen III methyltransferase / synthase: nasF (Pan189_05590).
6. Uroporphyrinogen III <=> Coproporphyrinogen III. Uroporphyrinogen III <=> Coproporphyrinogen III + 4 CO2 (R03197, EC 4.1.1.37). Catalysed by uroporphyrinogen decarboxylase: hemE (Pan189_24630).
7. Coproporphyrinogen III <=> Coproporphyrin III. Coproporphyrinogen III + 3 Oxygen <=> Coproporphyrin III + 3 Hydrogen peroxide (R04178, EC 1.3.3.15). Catalysed by protoporphyrinogen/coproporphyrinogen III oxidase: hemY (Pan189_24640).
8. Coproporphyrin III <=> Fe-coproporphyrin III. Fe-coproporphyrin III + 2 H+ <=> Coproporphyrin III + Fe2+ (R11329, EC 4.99.1.9). Catalysed by protoporphyrin/coproporphyrin ferrochelatase: hemH (Pan189_25760).
9. Fe-coproporphyrin III <=> Heme. Fe-coproporphyrin III + 2 Hydrogen peroxide <=> Heme + 2 CO2 + 4 H2O (R11522, EC 1.3.98.5). Catalysed by hydrogen peroxide-dependent heme synthase: Pan189_23020.

Lysine biosynthesis, DAP aminotransferase pathway, aspartate => lysine (module M00527, complete in this genome):
1. L-Aspartate <=> 4-Phospho-L-aspartate. ATP + L-Aspartate <=> ADP + 4-Phospho-L-aspartate (R00480, EC 2.7.2.4). Catalysed by aspartate kinase: lysC (Pan189_23600).
2. 4-Phospho-L-aspartate <=> L-Aspartate 4-semialdehyde. L-Aspartate 4-semialdehyde + Orthophosphate + NADP+ <=> 4-Phospho-L-aspartate + NADPH + H+ (R02291, EC 1.2.1.11). Catalysed by aspartate-semialdehyde dehydrogenase: asd (Pan189_23950).
3. L-Aspartate 4-semialdehyde <=> (2S,4S)-4-Hydroxy-2,3,4,5-tetrahydrodipicolinate. L-Aspartate 4-semialdehyde + Pyruvate <=> (2S,4S)-4-Hydroxy-2,3,4,5-tetrahydrodipicolinate + H2O (R10147, EC 4.3.3.7). Catalysed by 4-hydroxy-tetrahydrodipicolinate synthase: dapA (Pan189_16580).
4. (2S,4S)-4-Hydroxy-2,3,4,5-tetrahydrodipicolinate <=> 2,3,4,5-Tetrahydrodipicolinate. 2,3,4,5-Tetrahydrodipicolinate + NAD+ + H2O <=> (2S,4S)-4-Hydroxy-2,3,4,5-tetrahydrodipicolinate + NADH + H+ (R04198, EC 1.17.1.8). Catalysed by 4-hydroxy-tetrahydrodipicolinate reductase: dapB (Pan189_35650). Alternatively: 2,3,4,5-Tetrahydrodipicolinate + NADP+ + H2O <=> (2S,4S)-4-Hydroxy-2,3,4,5-tetrahydrodipicolinate + NADPH + H+ (R04199, EC 1.17.1.8). Catalysed by 4-hydroxy-tetrahydrodipicolinate reductase: dapB.
5. 2,3,4,5-Tetrahydrodipicolinate <=> LL-2,6-Diaminoheptanedioate. LL-2,6-Diaminoheptanedioate + 2-Oxoglutarate <=> 2,3,4,5-Tetrahydrodipicolinate + L-Glutamate + H2O (R07613, EC 2.6.1.83). Catalysed by LL-diaminopimelate aminotransferase: dapL (Pan189_40750).
6. LL-2,6-Diaminoheptanedioate <=> meso-2,6-Diaminoheptanedioate (R02735, EC 5.1.1.7). Catalysed by diaminopimelate epimerase: dapF (Pan189_43450).
7. meso-2,6-Diaminoheptanedioate <=> L-Lysine. meso-2,6-Diaminoheptanedioate <=> L-Lysine + CO2 (R00451, EC 4.1.1.20). Catalysed by diaminopimelate decarboxylase: btrK (Pan189_02730), lysA (Pan189_24010).

Deoxyribonucleotide biosynthesis, ADP/GDP/CDP/UDP => dATP/dGTP/dCTP/dUTP (module M00053, complete in this genome):
1. ADP <=> dADP. dADP + Thioredoxin disulfide + H2O <=> Thioredoxin + ADP (R02017, EC 1.17.4.1). Catalysed by ribonucleoside-diphosphate reductase alpha chain: nrdA (Pan189_01510); ribonucleoside-diphosphate reductase beta chain: nrdB (Pan189_01480).
2. dADP <=> dATP. ATP + dADP <=> ADP + dATP (R01137, EC 2.7.4.6). Catalysed by nucleoside-diphosphate kinase: ndk (Pan189_38130).
3. New starting compound: GDP <=> dGDP. dGDP + Thioredoxin disulfide + H2O <=> GDP + Thioredoxin (R02019, EC 1.17.4.1). Catalysed by ribonucleoside-diphosphate reductase alpha chain: nrdA; ribonucleoside-diphosphate reductase beta chain: nrdB.
4. dGDP <=> dGTP. ATP + dGDP <=> ADP + dGTP (R01857, EC 2.7.4.6). Catalysed by nucleoside-diphosphate kinase: ndk.
5. New starting compound: CDP <=> dCDP. dCDP + Thioredoxin disulfide + H2O <=> Thioredoxin + CDP (R02024, EC 1.17.4.1). Catalysed by ribonucleoside-diphosphate reductase alpha chain: nrdA; ribonucleoside-diphosphate reductase beta chain: nrdB.
6. dCDP <=> dCTP. ATP + dCDP <=> ADP + dCTP (R02326, EC 2.7.4.6). Catalysed by nucleoside-diphosphate kinase: ndk.
7. New starting compound: UDP <=> dUDP. dUDP + Thioredoxin disulfide + H2O <=> Thioredoxin + UDP (R02018, EC 1.17.4.1). Catalysed by ribonucleoside-diphosphate reductase alpha chain: nrdA; ribonucleoside-diphosphate reductase beta chain: nrdB.
8. dUDP <=> dUTP. ATP + dUDP <=> ADP + dUTP (R02331, EC 2.7.4.6). Catalysed by nucleoside-diphosphate kinase: ndk.

Gluconeogenesis, oxaloacetate => fructose-6P (module M00003, complete in this genome):
1. Oxaloacetate <=> Phosphoenolpyruvate. ATP + Oxaloacetate <=> ADP + Phosphoenolpyruvate + CO2 (R00341, EC 4.1.1.49). Catalysed by phosphoenolpyruvate carboxykinase (ATP): pckA (Pan189_40500).
2. Phosphoenolpyruvate <=> 2-Phospho-D-glycerate. Reaction R00658 (eno), as in step 9 of module M00001.
3. 2-Phospho-D-glycerate <=> 3-Phospho-D-glycerate. Reaction R01518 (Pan189_22850), as in step 8 of module M00001.
4. 3-Phospho-D-glycerate <=> 3-Phospho-D-glyceroyl phosphate. Reaction R01512 (pgk_tpi), as in step 7 of module M00001.
5. 3-Phospho-D-glyceroyl phosphate <=> D-Glyceraldehyde 3-phosphate. Reaction R01061 (gapA), as in step 6 of module M00001.
6. D-Glyceraldehyde 3-phosphate <=> Glycerone phosphate. Reaction R01015 (Pan189_38660), as in step 5 of module M00001.
7. Glycerone phosphate + D-Glyceraldehyde 3-phosphate <=> D-Fructose 1,6-bisphosphate. Reaction R01068 (fba), as in step 4 of module M00001.
8. D-Fructose 1,6-bisphosphate <=> D-Fructose 6-phosphate. D-Fructose 1,6-bisphosphate + H2O <=> D-Fructose 6-phosphate + Orthophosphate (R00762, EC 3.1.3.11). Catalysed by fructose-1,6-bisphosphatase I: fbp (Pan189_06460).

PreQ1 biosynthesis, GTP => 7-Aminomethyl-7-deazaguanine (module M00988, complete in this genome):
1. GTP <=> Formamidopyrimidine nucleoside triphosphate. GTP + H2O <=> Formamidopyrimidine nucleoside triphosphate (R00428, EC 3.5.4.16). Catalysed by GTP cyclohydrolase IB: folE2 (Pan189_26080).
2. Formamidopyrimidine nucleoside triphosphate <=> 2,5-Diaminopyrimidine nucleoside triphosphate. Formamidopyrimidine nucleoside triphosphate + H2O <=> 2,5-Diaminopyrimidine nucleoside triphosphate + Formate (R05046, EC 3.5.4.16). Catalysed by GTP cyclohydrolase IB: folE2.
3. 2,5-Diaminopyrimidine nucleoside triphosphate <=> 2,5-Diamino-6-(5'-triphosphoryl-3',4'-trihydroxy-2'-oxopentyl)-amino-4-oxopyrimidine (R05048, EC 3.5.4.16). Catalysed by GTP cyclohydrolase IB: folE2.
4. 2,5-Diamino-6-(5'-triphosphoryl-3',4'-trihydroxy-2'-oxopentyl)-amino-4-oxopyrimidine <=> 7,8-Dihydroneopterin 3'-triphosphate. 7,8-Dihydroneopterin 3'-triphosphate + H2O <=> 2,5-Diamino-6-(5'-triphosphoryl-3',4'-trihydroxy-2'-oxopentyl)-amino-4-oxopyrimidine (R04639, EC 3.5.4.16). Catalysed by GTP cyclohydrolase IB: folE2.
